One subsystem of S43_minglc_871_04-11-2021 (andreas-wagner-uzh/community-assembly-2022), a genome-scale metabolic model of an organism or community that the file does not name: 3 reactions.
The model file names no subsystems; reactions are grouped by the subsystem or pathway that their identifiers have in BiGG, VMH, KEGG or MetaCyc, so a group may be only a fragment of its pathway.

- NADP + pydxn <=> NADPH + H+ + pydx in the cytosol. Pyridoxine:NADP+ 4-oxidoreductase, no gene assigned.
- H2O + O2 + pydam <=> NH3 + H2O2 + pydx in the cytosol. Pyridoxamine:oxygen oxidoreductase (deaminating), no gene assigned.
- NAD + 4-(Phosphonooxy)-threonine => NADH + H+ + 2-Amino-3-oxo-4-phosphonooxybutyrate in the cytosol. NAD-dependent threonine 4-phosphate dehydrogenase, no gene assigned.

Subsystem: Vitamin B6 metabolism